# De Novo Triacylglycerol Biosynthesis TG(i-22:0/17:0/i-15:0) (SMP0111574, PW112617)

Organism: Bos taurus
Category: Metabolic

## Summary
A triglyceride (TG, triacylglycerol, TAG, or triacylglyceride) is an ester derived from glycerol and three fatty acids. Triglycerides are the main constituents of body fat in humans and other animals, as well as vegetable fat. They are also present in the blood to enable the bidirectional transference of adipose fat and blood glucose from the liver, and are a major component of human skin oils (Wikipedia). De novo biosynthesis of triglycerides is also known as the phosphatidic acid pathway, and it is mainly associated with the liver and adipose tissue. All membrane-localized enzymes are coloured dark green in the image. First, dihydroxyacetone phosphate (or glycerone phosphate) from glycolysis is used by the cytosolic enzyme glycerol-3-phosphate dehydrogenase [NAD(+)] to synthesize sn-glycerol 3-phosphate. Second, the mitochondrial outer membrane enzyme glycerol-3-phosphate acyltransferase esterifies an acyl-group to the sn-1 position of sn-glycerol 3-phosphate to form 1-acyl-sn-glycerol 3-phosphate (lysophosphatidic acid or LPA). The next three steps are localized to the endoplasmic reticulum membrane. The enzyme 1-acyl-sn-glycerol-3-phosphate acyltransferase converts LPA into phosphatidic acid (1,2-diacyl-sn-glycerol 3-phosphate) by esterifying an acyl-group to the sn-2 position of the glycerol backbone. Next, magnesium-dependent phosphatidate phosphatase catalyzes the conversion of phosphatidic acid into diacylglycerol. Last, the enzyme diacylglycerol O-acyltransferase synthesizes triacylglycerol from diacylglycerol and a fatty acyl-CoA.

## Reactions
1. NADH + Dihydroxyacetone phosphate + Hydrogen Ion => NAD + Glycerol 3-phosphate; catalyst: Glycerol-3-phosphate dehydrogenase [NAD(+)], cytoplasmic (GPD1)
2. Isodocosanoyl-CoA + Glycerol 3-phosphate => Coenzyme A + LPA(i-22:0/0:0); catalyst: Dihydroxyacetone phosphate acyltransferase (GNPAT)
3. Transport: LPA(i-22:0/0:0) [Mitochondrial Outer Membrane] => LPA(i-22:0/0:0) [Endoplasmic Reticulum Membrane]
4. Heptadecanoyl-CoA + LPA(i-22:0/0:0) => Coenzyme A + PA(i-22:0/17:0); catalyst: 1-acyl-sn-glycerol-3-phosphate acyltransferase alpha (AGPAT1)
5. Water + PA(i-22:0/17:0) => DG(i-22:0/17:0/0:0) + Phosphate; catalyst: Lipin 1 (LPIN1)
6. DG(i-22:0/17:0/0:0) + Isopentadecanoyl-CoA => Coenzyme A + TG(i-22:0/17:0/i-15:0); catalyst: Diacylglycerol O-acyltransferase 1 (DGAT1)

## Linked pathways
Glycolysis via Dihydroxyacetone phosphate

## Proteins
Glycerol-3-phosphate dehydrogenase [NAD(+)], cytoplasmic (GPD1, Q5EA88); Dihydroxyacetone phosphate acyltransferase (GNPAT, A4IF87); Lipin 1 (LPIN1, E1BPE8); Diacylglycerol O-acyltransferase 1 (DGAT1, Q8MK44); 1-acyl-sn-glycerol-3-phosphate acyltransferase alpha (AGPAT1, Q95JH2)

## Metabolites
Coenzyme A; DG(i-22:0/17:0/0:0); Dihydroxyacetone phosphate; Glycerol 3-phosphate; Heptadecanoyl-CoA; Hydrogen Ion; Isodocosanoyl-CoA; Isopentadecanoyl-CoA; LPA(i-22:0/0:0); NAD; NADH; PA(i-22:0/17:0); Phosphate; TG(i-22:0/17:0/i-15:0); Water